Organism: Homo sapiens
Category: Metabolic

Summary
A triglyceride (TG, triacylglycerol, TAG, or triacylglyceride) is an ester derived from glycerol and three fatty acids. Triglycerides are the main constituents of body fat in humans and other animals, as well as vegetable fat. They are also present in the blood to enable the bidirectional transference of adipose fat and blood glucose from the liver, and are a major component of human skin oils. (Wikipedia) De novo biosynthesis of triglycerides is also known as the phosphatidic acid pathway, and it is mainly associated with the liver and adipose tissue. All membrane-localized enzymes are coloured dark green in the image. First, dihydroxyacetone phosphate (or glycerone phosphate) from glycolysis is used by the cytosolic enzyme glycerol-3-phosphate dehydrogenase [NAD(+)] to synthesize sn-glycerol 3-phosphate. Second, the mitochondrial outer membrane enzyme glycerol-3-phosphate acyltransferase esterifies an acyl-group to the sn-1 position of sn-glycerol 3-phosphate to form 1-acyl-sn-glycerol 3-phosphate (lysophosphatidic acid or LPA). The next three steps are localized to the endoplasmic reticulum membrane. The enzyme 1-acyl-sn-glycerol-3-phosphate acyltransferase converts LPA into phosphatidic acid (1,2-diacyl-sn-glycerol 3-phosphate) by esterifying an acyl-group to the sn-2 position of the glycerol backbone. Next, magnesium-dependent phosphatidate phosphatase catalyzes the conversion of phosphatidic acid into diacylglycerol. Last, the enzyme diacylglycerol O-acyltransferase synthesizes triacylglycerol from diacylglycerol and a fatty acyl-CoA.

Proteins
1-acyl-sn-glycerol-3-phosphate acyltransferase alpha (AGPAT1, Q99943); Diacylglycerol O-acyltransferase 1 (DGAT1, O75907); Glycerol-3-phosphate acyltransferase 1, mitochondrial (GPAM, Q9HCL2); Glycerol-3-phosphate dehydrogenase [NAD(+)], cytoplasmic (GPD1, P21695); Phosphatidate phosphatase LPIN1 (LPIN1, Q14693)

Metabolites
Coenzyme A; DG(16:0/18:1(9Z)/0:0); Dihydroxyacetone phosphate; Eicosapentaenoyl-CoA; Glycerol 3-phosphate; Hydrogen Ion; LPA(16:0/0:0); NAD; NADH; Oleoyl-CoA; PA(16:0/18:1(9Z)); Palmityl-CoA; Phosphate; TG(16:0/18:1(9Z)/20:5(5Z,8Z,11Z,14Z,17Z)); Water

Steps
1. NADH + Dihydroxyacetone phosphate + Hydrogen Ion => NAD + Glycerol 3-phosphate; catalyst: Glycerol-3-phosphate dehydrogenase [NAD(+)], cytoplasmic (GPD1)
2. Palmityl-CoA + Glycerol 3-phosphate => Coenzyme A + LPA(16:0/0:0); catalyst: Glycerol-3-phosphate acyltransferase 1, mitochondrial (GPAM)
3. Oleoyl-CoA + LPA(16:0/0:0) => Coenzyme A + PA(16:0/18:1(9Z)); catalyst: 1-acyl-sn-glycerol-3-phosphate acyltransferase alpha (AGPAT1)
4. PA(16:0/18:1(9Z)) + Water => DG(16:0/18:1(9Z)/0:0) + Phosphate; catalyst: Phosphatidate phosphatase LPIN1 (LPIN1)
5. Eicosapentaenoyl-CoA + DG(16:0/18:1(9Z)/0:0) => Coenzyme A + TG(16:0/18:1(9Z)/20:5(5Z,8Z,11Z,14Z,17Z)); catalyst: Diacylglycerol O-acyltransferase 1 (DGAT1)

Linked pathways
Glycolysis via Dihydroxyacetone phosphate

References
PMID 18238778, PMID 21873652, PMID 16214399, PMID 8944226, PMID 24549054, PMID 7772607, PMID 14702039, PMID 17974005

Pathway: De Novo Triacylglycerol Biosynthesis TG(16:0/18:1(9Z)/20:5(5Z,8Z,11Z,14Z,17Z)) (SMP0017849, PW018724)